One subsystem of AGORA2 Staphylococcus aureus subsp aureus TW20, a genome-scale metabolic model of Staphylococcus aureus subsp aureus TW20, version 2.01: 4 reactions and 4 genes.

- Adenine + 5-Phospho-alpha-D-ribose 1-diphosphate => AMP + Diphosphate in the cytosol. Adenine Phosphoribosyltransferase (EC 2.4.2.7, 2.4.2.8), encoded by SATW20_RS08770. Rhea 16612; KEGG R00190; MetaNetX MNXR95482.
- Guanine + 5-Phospho-alpha-D-ribose 1-diphosphate => GMP + Diphosphate in the cytosol. Guanine Phosphoribosyltransferase (EC 2.4.2.22, 2.4.2.7, 2.4.2.8), encoded by SATW20_RS03045. Rhea 25427; KEGG R01229; MetaNetX MNXR100409.
- Hypoxanthine + 5-Phospho-alpha-D-ribose 1-diphosphate => IMP + Diphosphate in the cytosol. Hypoxanthine Phosphoribosyltransferase (Hypoxanthine) (EC 2.4.2.8), encoded by SATW20_RS03045. Rhea 17976; KEGG R01132; MetaNetX MNXR100752.
- 5-Phospho-alpha-D-ribose 1-diphosphate + uracil => Diphosphate + UMP in the cytosol. uracil phosphoribosyltransferase (EC 2.4.2.9), encoded by (SATW20_RS12290 or SATW20_RS06410) and SATW20_RS06410. KEGG R00966; MetaNetX MNXR105142.

Subsystem: Nucleotide salvage pathway